AGORA2 Enterococcus faecium UAA724: Glycine, serine, alanine, and threonine metabolism
Organism: Enterococcus faecium UAA724
8 reactions and 8 genes.

1. aspartate-semialdehyde dehydrogenase, EC 1.2.1.11
   L-Aspartate 4-semialdehyde + Nicotinamide adenine dinucleotide phosphate + hydrogenphosphate ⇌ 4-Phospho-L-aspartate + proton + Nicotinamide adenine dinucleotide phosphate - reduced  (cytosol)
   Genes: 1157462.3.910_2.peg

2. aspartate kinase, EC 2.7.2.4
   L-aspartate + ATP ⇌ 4-Phospho-L-aspartate + ADP  (cytosol)
   Genes: 1157462.3.911.peg

3. glycine cleavage complex, EC 2.1.2.10
   S-Aminomethyldihydrolipoylprotein + 5,6,7,8-Tetrahydrofolate → Dihydrolipolprotein + 5,10-Methylenetetrahydrofolate + Ammonium  (cytosol)
   Genes: SKI_RS05620 and unknown gene

4. glycine-cleavage complex, EC 1.8.1.4
   Dihydrolipolprotein + Nicotinamide adenine dinucleotide → proton + Lipoylprotein + Nicotinamide adenine dinucleotide - reduced  (cytosol)
   Genes: (unknown gene and SKI_RS05620) or (SKI_RS05620 and unknown genes

5. Glycine Hydroxymethyltransferase, Reversible, EC 2.1.2.1
   L-serine + 5,6,7,8-Tetrahydrofolate ⇌ Glycine + Water + 5,10-Methylenetetrahydrofolate  (cytosol)
   Genes: 1157462.3.2534.peg

6. glycine C-acetyltransferase, EC 2.3.1.29
   Acetyl-CoA + Glycine ⇌ L-2-amino-3-oxobutanoic acid + Coenzyme A  (cytosol)
   Genes: 1157462.3.1862_4.peg

7. 3-Phospho-D-glycerateNAD+ 2-oxidoreductase, EC 1.1.1.95
   3-Phospho-D-glycerate + Nicotinamide adenine dinucleotide ⇌ 3-phosphonatooxypyruvate(3-) + proton + Nicotinamide adenine dinucleotide - reduced  (cytosol)
   Genes: 1157462.3.2578.peg or 1157462.3.720.peg

8. L-threonine dehydrogenase, EC 1.1.1.103
   Nicotinamide adenine dinucleotide + L-threonine → L-2-amino-3-oxobutanoic acid + proton + Nicotinamide adenine dinucleotide - reduced  (cytosol)
   Genes: 1157462.3.1861.peg

Genes: 1157462.3.910_2.peg, 1157462.3.911.peg, SKI_RS05620, 1157462.3.2534.peg, 1157462.3.1862_4.peg, 1157462.3.2578.peg, 1157462.3.720.peg, 1157462.3.1861.peg